SRR9219977.asm1 (Gibbons-Lab/2021_microbiome_course_data): Transport, Outer Membrane Porin
Organism: an organism or community that the file does not name
78 reactions and 1 gene.
The model file names no subsystems; reactions are grouped by the subsystem or pathway that their identifiers have in BiGG, VMH, KEGG or MetaCyc, so a group may be only a fragment of its pathway.

1. 3AMP transport via diffusion (extracellular to periplasm)
   3 AMP [extracellular space] ⇌ 3 AMP [periplasm]

2. 3CMP transport via diffusion (extracellular to periplasm)
   3 CMP [extracellular space] ⇌ 3 CMP [periplasm]

3. 3GMP transport via diffusion (extracellular to periplasm)
   Guanosine 3 phosphate [extracellular space] ⇌ Guanosine 3 phosphate [periplasm]

4. 3UMP transport via diffusion (extracellular to periplasm)
   3 UMP [extracellular space] ⇌ 3 UMP [periplasm]

5. 5-Dehydro-D-gluconate transport via diffusion (extracellular to periplasm)
   5-Dehydro-D-gluconate [extracellular space] ⇌ 5-Dehydro-D-gluconate [periplasm]

6. 4-aminobutyrate transport via diffusion (extracellular to periplasm)
   4-Aminobutanoate [extracellular space] ⇌ 4-Aminobutanoate [periplasm]

7. N-Acetyl-D-glucosamine transport via diffusion (extracellular to periplasm)
   N-Acetyl-D-glucosamine [extracellular space] ⇌ N-Acetyl-D-glucosamine [periplasm]

8. Adenine transport via diffusion (extracellular to periplasm)
   Adenine [extracellular space] ⇌ Adenine [periplasm]

9. Alpha-ketoglutarate transport via diffusion (extracellular to periplasm)
   2-Oxoglutarate [extracellular space] ⇌ 2-Oxoglutarate [periplasm]

10. D-alanyl-D-alanine (DalaDala) transport via diffusion (extracellular to periplasm)
   D-Alanyl-D-alanine [extracellular space] ⇌ D-Alanyl-D-alanine [periplasm]

11. L-alanine transport via diffusion (extracellular to periplasm)
   L-Alanine [extracellular space] ⇌ L-Alanine [periplasm]

12. GlcNAc-anhMurNAc transport via diffusion (extracellular to periplasm)
   N-Acetyl-D-glucosamine(anhydrous)N-Acetylmuramic acid [extracellular space] ⇌ N-Acetyl-D-glucosamine(anhydrous)N-Acetylmuramic acid [periplasm]

13. L-arginine transport via diffusion (extracellular to periplasm)
   L-Arginine [extracellular space] ⇌ L-Arginine [periplasm]

14. L-aspartate transport via diffusion (extracellular to periplasm)
   L-Aspartate [extracellular space] ⇌ L-Aspartate [periplasm]

15. Beta-alanine transport via diffusion (extracellular to periplasm)
   Beta-Alanine [extracellular space] ⇌ Beta-Alanine [periplasm]

16. Cadmium (Cd+2) transport via diffusion (extracellular to periplasm)
   Cadmium [extracellular space] ⇌ Cadmium [periplasm]

17. Choline transport via diffusion (extracellular to periplasm)
   Choline [extracellular space] ⇌ Choline [periplasm]

18. Chitobiose transport via diffusion (extracellular to periplasm)
   N,N'-diacetylchitobiose [extracellular space] ⇌ N,N'-diacetylchitobiose [periplasm]

19. Citrate transport via diffusion (extracellular to periplasm)
   Citrate [extracellular space] ⇌ Citrate [periplasm]

20. Cellobiose transport transport via diffusion extracellular to periplasm
   Cellobiose [extracellular space] ⇌ Cellobiose [periplasm]

21. Chloride (Cl-1) transport via diffusion (extracellular to periplasm)
   Chloride [extracellular space] ⇌ Chloride [periplasm]

22. Chloramphenicol transport via diffusion (extracellular to periplasm)
   Chloramphenicol [extracellular space] ⇌ Chloramphenicol [periplasm]

23. CO2 transport via diffusion (extracellular to periplasm)
   CO2 [extracellular space] ⇌ CO2 [periplasm]
   Genes: none (spontaneous)

24. L-carnitine transport via diffusion (extracellular to periplasm)
   L-Carnitine [extracellular space] ⇌ L-Carnitine [periplasm]

25. Decanoate transport via diffusion (extracellular to periplasm)
   Decanoate (n-C10:0) [extracellular space] ⇌ Decanoate (n-C10:0) [periplasm]

26. D-serine transport via diffusion (extracellular to periplasm)
   D-Serine [extracellular space] ⇌ D-Serine [periplasm]

27. Ethanolamine transport via diffusion (extracellular)
   Ethanolamine [extracellular space] ⇌ Ethanolamine [periplasm]

28. Iron (II) transport via diffusion (extracellular to periplasm)
   Fe2+ [extracellular space] ⇌ Fe2+ [periplasm]

29. Iron (III) transport via diffusion (extracellular to periplasm)
   Iron (Fe3+) [extracellular space] ⇌ Iron (Fe3+) [periplasm]

30. D-glucose 1-phosphate transport via diffusion
   D-Glucose 1-phosphate [extracellular space] ⇌ D-Glucose 1-phosphate [periplasm]

31. Glycero-3-phosphocholine transport via diffusion (extracellular to periplasm)
   Sn-Glycero-3-phosphocholine [extracellular space] ⇌ Sn-Glycero-3-phosphocholine [periplasm]

32. Glycero-3-phosphoethanolamine transport via diffusion (extracellular to periplasm)
   Sn-Glycero-3-phosphoethanolamine [extracellular space] ⇌ Sn-Glycero-3-phosphoethanolamine [periplasm]

33. Glycero-3-phospho-1-inositol transport via diffusion (extracellular to periplasm)
   Sn-Glycero-3-phospho-1-inositol [extracellular space] ⇌ Sn-Glycero-3-phospho-1-inositol [periplasm]

34. D-gluconate transport via diffusion (extracellular to periplasm)
   D-Gluconate [extracellular space] ⇌ D-Gluconate [periplasm]

35. L-glutamine transport via diffusion (extracellular to periplasm)
   L-Glutamine [extracellular space] ⇌ L-Glutamine [periplasm]

36. Glycine betaine transport via diffusion (extracellular to periplasm)
   Glycine betaine [extracellular space] ⇌ Glycine betaine [periplasm]

37. Glycerol-2-phosphate transport via diffusion (extracellular to periplasm)
   Glycerol 2-phosphate [extracellular space] ⇌ Glycerol 2-phosphate [periplasm]

38. H2O transport via diffusion (extracellular to periplasm)
   H2O [extracellular space] ⇌ H2O [periplasm]
   Genes: none (spontaneous)

39. L-histidine transport via diffusion (extracellular to periplasm)
   L-Histidine [extracellular space] ⇌ L-Histidine [periplasm]

40. Hexanoate transport via diffusion (extracellular to periplasm)
   Hexanoate (n-C6:0) [extracellular space] ⇌ Hexanoate (n-C6:0) [periplasm]

41. L-idonate transport via diffusion (extracellular to periplasm)
   L-Idonate [extracellular space] ⇌ L-Idonate [periplasm]

42. L-isoleucine transport via diffusion (extracellular to periplasm)
   L-Isoleucine [extracellular space] ⇌ L-Isoleucine [periplasm]

43. L-alanyl-L-glutamate transport via diffusion (extracellular to periplasm)
   L-alanine-L-glutamate [extracellular space] ⇌ L-alanine-L-glutamate [periplasm]

44. L-leucine transport via diffusion (extracellular to periplasm)
   L-Leucine [extracellular space] ⇌ L-Leucine [periplasm]

45. L-lysine transport via diffusion (extracellular to periplasm)
   L-Lysine [extracellular space] ⇌ L-Lysine [periplasm]

46. D-mannose transport via diffusion (extracellular to periplasm)
   D-Mannose [extracellular space] ⇌ D-Mannose [periplasm]

47. Methanol transport via diffusion (extracellular to periplasm)
   Methanol [extracellular space] ⇌ Methanol [periplasm]
   Genes: none (spontaneous)

48. D-methionine transport via diffusion (extracellular to periplasm)
   D-Methionine [extracellular space] ⇌ D-Methionine [periplasm]

49. L-methionine transport via diffusion (extracellular to periplasm)
   L-Methionine [extracellular space] ⇌ L-Methionine [periplasm]

50. Magnesium (Mg+2) transport via diffusion (extracellular to periplasm)
   Magnesium [extracellular space] ⇌ Magnesium [periplasm]

51. S-methyl-L-methionine transport via diffusion (extracellular to periplasm)
   S-Methyl-L-methionine [extracellular space] ⇌ S-Methyl-L-methionine [periplasm]

52. Ammonia transport via diffusion (extracellular to periplasm)
   Ammonium [extracellular space] ⇌ Ammonium [periplasm]
   Genes: none (spontaneous)

53. NMN transport via diffusion (extracellular to periplasm)
   NMN [extracellular space] ⇌ NMN [periplasm]

54. Nitrite transport via diffusion (extracellular to periplasm)
   Nitrite [extracellular space] ⇌ Nitrite [periplasm]

55. Nitrate transport via diffusion (extracellular to periplasm)
   Nitrate [extracellular space] ⇌ Nitrate [periplasm]

56. Oxygen transport via diffusion (extracellular to periplasm)
   O2 [extracellular space] ⇌ O2 [periplasm]
   Genes: none (spontaneous)

57. Octanoate transport via diffusion (extracellular to periplasm)
   Octanoate (n-C8:0) [extracellular space] ⇌ Octanoate (n-C8:0) [periplasm]

58. Ornithine transport via diffusion (extracellular to periplasm)
   Ornithine [extracellular space] ⇌ Ornithine [periplasm]

59. Phenethylacetaldehyde transport via diffusion (extracellular to periplasm)
   Phenylacetaldehyde [extracellular space] ⇌ Phenylacetaldehyde [periplasm]

60. Phenethylamine transport via diffusion (extracellular to periplasm)
   Phenethylamine [extracellular space] ⇌ Phenethylamine [periplasm]

61. Propionate transport via diffusion
   Propionate (n-C3:0) [extracellular space] ⇌ Propionate (n-C3:0) [periplasm]

62. L-proline transport via diffusion (extracellular to periplasm)
   L-Proline [extracellular space] ⇌ L-Proline [periplasm]

63. Phospho-L-serine transport via diffusion (extracellular to periplasm)
   O-Phospho-L-serine [extracellular space] ⇌ O-Phospho-L-serine [periplasm]

64. Ribose 5-phosphate transport via diffusion (extracellular to periplasm)
   Alpha-D-Ribose 5-phosphate [extracellular space] ⇌ Alpha-D-Ribose 5-phosphate [periplasm]

65. Raffinose transport transport via diffusion extracellular to periplasm
   Raffinose [extracellular space] ⇌ Raffinose [periplasm]

66. Selenate transport via diffusion (extracellular to periplasm)
   Selenate [extracellular space] ⇌ Selenate [periplasm]

67. Shikimate transport via diffusion (extracellular to periplasm)
   Shikimate [extracellular space] ⇌ Shikimate [periplasm]

68. Selenite transport via diffusion (extracellular to periplasm)
   Selenite [extracellular space] ⇌ Selenite [periplasm]

69. Sulfate transport via diffusion (extracellular to periplasm)
   Sulfate [extracellular space] ⇌ Sulfate [periplasm]

70. Sucrose transport transport via diffusion (extracellular to periplasm)
   Sucrose [extracellular space] ⇌ Sucrose [periplasm]

71. Sucrose transport via permease
   Sucrose [periplasm] → Sucrose [cytosol]
   Genes: k141_253_188

72. Phospho-L-threonine transport via diffusion (extracellular to periplasm)
   L-Threonine O-3-phosphate [extracellular space] ⇌ L-Threonine O-3-phosphate [periplasm]

73. Trehalose transport via diffusion (extracellular to periplasm)
   Trehalose [extracellular space] ⇌ Trehalose [periplasm]

74. UMP transport via diffusion (extracellular to periplasm)
   UMP [extracellular space] ⇌ UMP [periplasm]

75. Uric acid transport
   Urate [extracellular space] ⇌ Urate [periplasm]

76. Uracil transport via diffusion (extracellular to periplasm)
   Uracil [extracellular space] ⇌ Uracil [periplasm]

77. L-valine transport via diffusion (extracellular to periplasm)
   L-Valine [extracellular space] ⇌ L-Valine [periplasm]

78. D-xylose transport via diffusion (extracellular to periplasm)
   D-Xylose [extracellular space] ⇌ D-Xylose [periplasm]